AGORA2 Escherichia coli NE1487: Heme synthesis
Organism: Escherichia coli NE1487
9 reactions and 11 genes.

- Fe2+ + Protoporphyrin => 2 H+ + Protoheme in the cytosol. Ferrochelatase, Cytosol, encoded by BF01_RS21560.
- Farnesyl diphosphate + H2O + Protoheme => Heme O + Diphosphate in the cytosol. Heme O synthase (EC 2.5.1.-), encoded by BF01_RS21795.
- L-Glutamate 1-semialdehyde <=> 5-Amino-4-oxopentanoate in the cytosol. glutamate-1-semialdehyde aminotransferase (EC 5.4.3.8), encoded by BF01_RS23465.
- 2 5-Amino-4-oxopentanoate => 2 H2O + H+ + Porphobilinogen in the cytosol. Porphobilinogen Synthase (EC 4.2.1.24), encoded by BF01_RS22090.
- H2O + 4 Porphobilinogen => Hydroxymethylbilane + 4 Ammonium in the cytosol. Hydroxymethylbilane Synthase (EC 2.5.1.61, 4.3.1.8), encoded by BF01_RS02095.
- Hydroxymethylbilane => H2O + Uroporphyrinogen III in the cytosol. Uroporphyrinogen-Iii Synthase (EC 4.2.1.75), encoded by (WP_000026069.1 or BF01_RS02100) or (WP_001275870.1 or BF01_RS22270).
- 4 H+ + Uroporphyrinogen III => 4 CO2 + Coproporphyrinogen III in the cytosol. Uroporphyrinogen Decarboxylase (Uroporphyrinogen Iii) (EC 4.1.1.37), encoded by BF01_RS01150.
- Coproporphyrinogen III + 2 H+ + O2 => 2 CO2 + 2 H2O + Protoporphyrinogen IX in the cytosol. Coproporphyrinogen Oxidase (O2 Required) (EC 1.3.3.3), encoded by BF01_RS08850.
- UroporphyrinogenI + 4 H+ => 4 CO2 + Coproporphyrinogen I in the cytosol. uroporphyrinogen decarboxylase (uroporphyrinogen I) (EC 4.1.1.37), encoded by BF01_RS01150.

Genes: BF01_RS08850, BF01_RS21560, BF01_RS23465, BF01_RS21795, BF01_RS02095, BF01_RS22090, WP_000026069.1, BF01_RS02100, WP_001275870.1, BF01_RS22270, BF01_RS01150